One subsystem of Mergem of draft translated to metanetx (mergem v1.1.0) (natJimenez/eukaryo_methods), a genome-scale metabolic model of an organism or community that the file does not name: 3 reactions and 8 genes.
The model file names no subsystems; reactions are grouped by the subsystem or pathway that their identifiers have in BiGG, VMH, KEGG or MetaCyc, so a group may be only a fragment of its pathway.

- UDP-N-acetyl-α-D-galactosamine + a 3-O-[β-D-GlcA-(1→3)-β-D-Gal-(1→3)-β-D-Gal-(1→4)-β-D-Xyl]-L-seryl-[protein] => a 3-O-[β-D-GalNAc-(1→4)-β-D-GlcA-(1→3)-β-D-Gal-(1→3)-β-D-Gal-(1→4)-β-D-Xyl]-L-seryl-[protein] + H+ + UDP in the cytosol. glucuronylgalactosylproteoglycan 4-beta-N-acetylgalactosaminyltransferase, encoded by gp_EGW__ONE____ZERO____THREE____SEVEN____TWO______FOUR____SIX______ONE__ or gp_EGV__NINE____SEVEN____SEVEN____FIVE____SIX______FOUR____SIX______ONE__ or gp_EGW__ZERO____FOUR____FIVE____NINE____FOUR______FOUR____SIX______ONE__.
- UDP-α-D-glucuronate + a 3-O-[β-D-GalNAc-(1→4)-β-D-GlcA-(1→3)-β-D-Gal-(1→3)-β-D-Gal-(1→4)-β-D-Xyl]-L-seryl-[protein] => a 3-O-[β-D-GlcA-(1→3)-β-D-GalNAc-(1→4)-β-D-GlcA-(1→3)-β-D-Gal-(1→3)-β-D-Gal-(1→4)-β-D-Xyl]-L-seryl-[protein] + UDP + H+ in the cytosol. N-acetylgalactosaminyl-proteoglycan 3-β-glucuronosyltransferase, encoded by gp_EGV__NINE____NINE____FOUR____TWO____ONE______FOUR____SIX______ONE__ or gp_EGV__NINE____NINE____FOUR____TWO____TWO______FOUR____SIX______ONE__ or gp_EGW__ZERO____SIX____FIVE____FIVE____EIGHT______FOUR____SIX______ONE__ or gp_EGV__NINE____ONE____SEVEN____SEVEN____NINE______FOUR____SIX______ONE__ or gp_EGW__ZERO____SEVEN____EIGHT____ZERO____EIGHT______FOUR____SIX______ONE__.
- UDP-N-acetyl-α-D-galactosamine + a 3-O-[β-D-GlcA-(1→3)-β-D-GalNAc-(1→4)-β-D-GlcA-(1→3)-β-D-Gal-(1→3)-β-D-Gal-(1→4)-β-D-Xyl]-L-seryl-[protein] => a 3-O-[β-D-GalNAc-(1→4)-β-D-GlcA-(1→3)-β-D-GalNAc-(1→4)-β-D-GlcA-(1→3)-β-D-Gal-(1→3)-β-D-Gal-(1→4)-β-D-Xyl]-L-seryl-[protein] + H+ + UDP in the cytosol. glucuronosyl-N-acetylgalactosaminyl-proteoglycan 4-β-N-acetylgalactosaminyltransferase, encoded by gp_EGW__ZERO____FOUR____FIVE____NINE____FOUR______FOUR____SIX______ONE__ or gp_EGV__NINE____SEVEN____SEVEN____FIVE____SIX______FOUR____SIX______ONE__ or gp_EGV__NINE____NINE____FOUR____TWO____ONE______FOUR____SIX______ONE__ or gp_EGV__NINE____NINE____FOUR____TWO____TWO______FOUR____SIX______ONE__ or gp_EGW__ZERO____SIX____FIVE____FIVE____EIGHT______FOUR____SIX______ONE__ or gp_EGV__NINE____ONE____SEVEN____SEVEN____NINE______FOUR____SIX______ONE__ or gp_EGW__ZERO____SEVEN____EIGHT____ZERO____EIGHT______FOUR____SIX______ONE__.

Genes: gp_EGW__ONE____ZERO____THREE____SEVEN____TWO______FOUR____SIX______ONE__, gp_EGV__NINE____SEVEN____SEVEN____FIVE____SIX______FOUR____SIX______ONE__, gp_EGW__ZERO____FOUR____FIVE____NINE____FOUR______FOUR____SIX______ONE__, gp_EGV__NINE____NINE____FOUR____TWO____ONE______FOUR____SIX______ONE__, gp_EGV__NINE____NINE____FOUR____TWO____TWO______FOUR____SIX______ONE__, gp_EGW__ZERO____SIX____FIVE____FIVE____EIGHT______FOUR____SIX______ONE__, gp_EGV__NINE____ONE____SEVEN____SEVEN____NINE______FOUR____SIX______ONE__, gp_EGW__ZERO____SEVEN____EIGHT____ZERO____EIGHT______FOUR____SIX______ONE__

Subsystem: chondroitin biosynthesis